One subsystem of 2702.93 (emmamglass/bacterialvaginosis_interactions), a genome-scale metabolic model of Gardnerella vaginalis: 58 reactions.
The model file names no subsystems; reactions are grouped by the subsystem or pathway that their identifiers have in BiGG, VMH, KEGG or MetaCyc, so a group may be only a fragment of its pathway.

1. Transport of dethiobiotin, mitochondrial
   Dethiobiotin [extracellular] ⇌ Dethiobiotin [cytosol]

2. Dicarboxylate/tricarboxylate carrier (akg:cit)
   2-Oxoglutarate [extracellular] + Citrate [extracellular] ⇌ 2-Oxoglutarate [cytosol] + Citrate [cytosol]

3. A-Ketoglutarate/Malate Translocator, Extracellular
   L-Malate [extracellular] + 2-Oxoglutarate [extracellular] ⇌ 2-Oxoglutarate [cytosol] + L-Malate [cytosol]

4. Nitrite Reductase, EC 1.7.2.2
   H+ [extracellular] + Nitrite [extracellular] + 3 methymenaquinol 7 [extracellular] ⇌ 3 methylmenaquinone 7 [cytosol] + 2 H2O [cytosol] + NH3 [cytosol]

5. Sulfite Reductase (methylmenaquinone)
   Sulfite [extracellular] + 3 methymenaquinol 7 [extracellular] ⇌ 3 H2O [cytosol] + H2S [cytosol] + 3 methylmenaquinone 7 [cytosol]

6. Co(III) Reductase: S. oneidensis
   methymenaquinol 7 [extracellular] + 2 Co3+ [extracellular] ⇌ 2 H+ [cytosol] + 2 Co2+ [cytosol] + methylmenaquinone 7 [cytosol]

7. cobalt (Co+2) transport out via proton antiport (periplasm)
   H+ [extracellular] + Co2+ [extracellular] ⇌ H+ [cytosol] + Co2+ [cytosol]

8. ATP phosphohydrolase (polar-amino-acid-importing)
   LL-2,6-Diaminopimelate [extracellular] + H2O [cytosol] + ATP [cytosol] → ADP [cytosol] + Phosphate [cytosol] + H+ [cytosol] + LL-2,6-Diaminopimelate [cytosol]

9. electrogenic potassium:proton antiport
   K+ [extracellular] + 2 H+ [extracellular] ⇌ K+ [cytosol] + 2 H+ [cytosol]

10. Acyl-[acyl-carrier-protein] transporter, mitochondrial
   hexadecanoyl-acp [extracellular] ⇌ hexadecanoyl-acp [cytosol]

11. Trans-Rxnbwi-115486.Ce.Maizeexp.D-Ala-D-Ala_D-Ala-D-Ala
   Ala-Ala [extracellular] ⇌ Ala-Ala [cytosol]

12. Ferric Iron Updtake (Oxidizing), Plasma Membrane
   O2 [extracellular] + 4 Fe2+ [extracellular] + 4 H+ [extracellular] ⇌ 2 H2O [cytosol] + 4 fe3 [cytosol]

13. Dipeptide transport (gly-asn)
   gly-L-asn [extracellular] ⇌ gly-L-asn [cytosol]

14. Trans-Rxnbwi-115401.Ce.Maizeexp.Oh_Oh
   H2O [extracellular] ⇌ H2O [cytosol]

15. fatty acid peroxisomal transport
   tetracosanoate [extracellular] ⇌ tetracosanoate [cytosol]

16. fatty acid peroxisomal transport via ABC system
   Tetradecenoyl-CoA [extracellular] + H2O [extracellular] + ATP [cytosol] ⇌ Tetradecenoyl-CoA [cytosol] + ADP [cytosol] + Phosphate [cytosol] + H+ [cytosol]

17. LalaDgluMdapDala (pentapeptide) transport via diffusion (extracellular to periplasm)
   L-alanine-D-glutamate-meso-2,6-diaminoheptanedioate-D-alanine [extracellular] ⇌ L-alanine-D-glutamate-meso-2,6-diaminoheptanedioate-D-alanine [cytosol]

18. Quinolinate reversible mitochondrial transport
   Quinolinate [extracellular] ⇌ Quinolinate [cytosol]

19. Light_rxn_1
   2 NADPH [cytosol] + O2 [cytosol] + 14 H+ [cytosol] → 2 H2O [extracellular] + 2 NADP [cytosol] + 12 H+ [extracellular]

20. all-trans-Octaprenyl diphosphate
   Farnesylfarnesylgeraniol [extracellular] ⇌ Farnesylfarnesylgeraniol [cytosol]

21. manganese transport in via proton symport, EC 2.A.55.-.-
   Mn2+ [extracellular] + H+ [extracellular] ⇌ Mn2+ [cytosol] + H+ [cytosol]

22. Chloride/Proton Antiport
   2 Cl- [extracellular] + H+ [extracellular] ⇌ H+ [cytosol] + 2 Cl- [cytosol]

23. Dipeptide transport (ala-leu)
   L-ala-L-leu [extracellular] ⇌ L-ala-L-leu [cytosol]

24. Acyl-[acyl-carrier-protein] transporter, mitochondrial
   Acetyl-ACP [extracellular] ⇌ Acetyl-ACP [cytosol]

25. 5-Methyltetrahydrofolate mitochondrial transport via diffusion
   5-Methyltetrahydrofolate [extracellular] ⇌ 5-Methyltetrahydrofolate [cytosol]

26. magnesium (Mg+2) transport in/out via proton antiport (periplasm)
   2 H+ [extracellular] + Mg [extracellular] ⇌ 2 H+ [cytosol] + Mg [cytosol]

27. calcium / sodium antiporter (1:1)
   Ca2+ [extracellular] + Na+ [extracellular] ⇌ Ca2+ [cytosol] + Na+ [cytosol]

28. Intracellular_FADH2_transport
   FADH2 [extracellular] ⇌ FADH2 [cytosol]

29. farnesyl diphosphate transport (mitochondrial)
   Farnesyldiphosphate [extracellular] ⇌ Farnesyldiphosphate [cytosol]

30. Dipeptide transport (ala-his)
   L-ala-L-his [extracellular] ⇌ L-ala-L-his [cytosol]

31. squalene endoplamic reticular transport
   Supraene [extracellular] ⇌ Supraene [cytosol]

32. sphinganine 1-phosphate endoplasmic reticular transport
   Sphinganine 1-phosphate [extracellular] ⇌ Sphinganine 1-phosphate [cytosol]

33. Trithionate Reductase
   Menaquinol 8 [extracellular] + Trithionate [extracellular] ⇌ Menaquinone 8 [cytosol] + Sulfite [cytosol] + H2S2O3 [cytosol]

34. dAMP transport via diffusion (extracellular to periplasm)
   dAMP [extracellular] ⇌ dAMP [cytosol]

35. L-cystine transport
   (2R)-2-azaniumyl-4-{[(2R)-2-azaniumyl-2-carboxylatoethyl]sulfanyl}butanoate [extracellular] ⇌ (2R)-2-azaniumyl-4-{[(2R)-2-azaniumyl-2-carboxylatoethyl]sulfanyl}butanoate [cytosol]

36. Dipeptide transport (ala-gln)
   L-ala-L-gln [extracellular] ⇌ L-ala-L-gln [cytosol]

37. Mitochondrial thiamine pyrophosphate carrier 1
   TPP [extracellular] ⇌ TPP [cytosol]

38. UDP-N-acetyl-D-glucosamine transport via diffusion (extracellular to periplasm)
   UDP-N-acetylglucosamine [extracellular] ⇌ UDP-N-acetylglucosamine [cytosol]

39. Nitrite reductase (Menaquinol-8)
   H+ [extracellular] + Nitrite [extracellular] + 3 Menaquinol 8 [extracellular] → 2 H2O [cytosol] + NH3 [cytosol] + 3 Menaquinone 8 [cytosol]

40. Trans-Rxnavi-26568.Ce
   O2 [extracellular] ⇌ O2 [cytosol]

41. Trans-Rxnbwi-115637.Ce.Maizeexp.Asn_Asn
   H+ [extracellular] + L-Asparagine [extracellular] ⇌ H+ [cytosol] + L-Asparagine [cytosol]

42. Cotransport of L-histidine and H+
   2 H+ [extracellular] + 2 L-Histidine [extracellular] ⇌ 2 H+ [cytosol] + 2 L-Histidine [cytosol]

43. Trans-Rxnbwi-115637.Ce.Maizeexp.Thr_Thr
   H+ [extracellular] + L-Threonine [extracellular] ⇌ H+ [cytosol] + L-Threonine [cytosol]

44. Cotransport of L-serine and H+
   2 L-Serine [extracellular] + 2 H+ [extracellular] ⇌ 2 L-Serine [cytosol] + 2 H+ [cytosol]

45. Cotransport of L-methionine and H+
   2 L-Methionine [extracellular] + 2 H+ [extracellular] ⇌ 2 L-Methionine [cytosol] + 2 H+ [cytosol]

46. Cotransport of L-leucine and H+
   2 H+ [extracellular] + 2 L-Leucine [extracellular] ⇌ 2 H+ [cytosol] + 2 L-Leucine [cytosol]

47. -
   L-Glutamate [extracellular] + L-Proline [extracellular] ⇌ L-Glutamate [cytosol] + L-Proline [cytosol]

48. aspartate-glutamate peroxisomal shuttle
   L-Glutamate [extracellular] + L-Aspartate [extracellular] ⇌ L-Glutamate [cytosol] + L-Aspartate [cytosol]

49. Cotransport of L-glycine and H+
   2 Glycine [extracellular] + 2 H+ [extracellular] ⇌ 2 Glycine [cytosol] + 2 H+ [cytosol]

50. Trans-Rxnbwi-115637.Ce.Maizeexp.Trp_Trp, EC 2.A.3.1.-
   L-Tryptophan [extracellular] + H+ [extracellular] ⇌ L-Tryptophan [cytosol] + H+ [cytosol]

51. Cotransport of L-cysteine and H+
   2 H+ [extracellular] + 2 L-Cysteine [extracellular] ⇌ 2 H+ [cytosol] + 2 L-Cysteine [cytosol]

52. Cotransport of L-phenylalanine and H+
   2 L-Phenylalanine [extracellular] + 2 H+ [extracellular] ⇌ 2 L-Phenylalanine [cytosol] + 2 H+ [cytosol]

53. sodium independent glutamine/arginine exchange
   L-Arginine [extracellular] + L-Glutamine [extracellular] ⇌ L-Arginine [cytosol] + L-Glutamine [cytosol]

54. Cotransport of L-alanine and H+
   2 L-Alanine [extracellular] + 2 H+ [extracellular] ⇌ 2 L-Alanine [cytosol] + 2 H+ [cytosol]

55. Trans-Rxnbwi-115637.Ce.Maizeexp.Val_Val
   H+ [extracellular] + L-Valine [extracellular] ⇌ H+ [cytosol] + L-Valine [cytosol]

56. Trans-Rxnbwi-115637.Ce.Maizeexp.Ile_Ile
   H+ [extracellular] + L-Isoleucine [extracellular] ⇌ H+ [cytosol] + L-Isoleucine [cytosol]

57. Trans-Rxnbwi-115637.Ce.Maizeexp.Tyr_Tyr, EC 2.A.3.1.-
   L-Tyrosine [extracellular] + H+ [extracellular] ⇌ H+ [cytosol] + L-Tyrosine [cytosol]

58. L-Lysine Transport Out Via Proton Antiport Reversible
   L-Lysine [extracellular] + H+ [extracellular] ⇌ L-Lysine [cytosol] + H+ [cytosol]

Subsystem: Transport